Benzoate degradation in Bdellovibrio bacteriovorus str. Tiberius
Subsystem of Path2Models BMID000000142320, a genome-scale metabolic model of Bdellovibrio bacteriovorus str. Tiberius. It holds 6 reactions and 8 genes.
The model assigns no subsystems; reactions are grouped by the KEGG pathway of their KEGG reaction, so a group may be only a fragment of its pathway. Arrows are two-way because the pipeline did not curate directions.

- H2O + crotonoyl-CoA(4-) ⇌ (S)-3-hydroxybutanoyl-CoA(4-) in the intracellular. (S)-3-Hydroxybutanoyl-CoA hydro-lyase (EC 4.2.1.-, 4.2.1.116, 4.2.1.17, 4.2.1.55), encoded by Bdt_1811 or Bdt_1824.
- H(+) + acetoacetyl-CoA(4-) + NADPH ⇌ (S)-3-hydroxybutanoyl-CoA(4-) + NADP(+) in the intracellular. (S)-3-Hydroxybutanoyl-CoA:NADP+ oxidoreductase (EC 1.1.1.157, 1.1.1.35), encoded by Bdt_1823 or Bdt_1811.
- CoA + acetoacetyl-CoA(4-) ⇌ 2 acetyl-CoA(4-) in the intracellular. Acetyl-CoA:acetyl-CoA C-acetyltransferase (EC 2.3.1.16, 2.3.1.9), encoded by Bdt_2033 or Bdt_2056.
- CoA + 3-oxoadipyl-CoA(5-) ⇌ acetyl-CoA(4-) + succinyl-CoA(5-) in the intracellular. Succinyl-CoA:acetyl-CoA C-acyltransferase (EC 2.3.1.-, 2.3.1.16, 2.3.1.174), encoded by Bdt_0395.
- H2O + 5-oxo-4,5-dihydro-2-furylacetate ⇌ H(+) + 3-oxoadipate in the intracellular. 4-carboxymethylbut-3-en-4-olide enol-lactonohydrolase (EC 3.1.1.24), encoded by Bdt_1986.
- (3E)-2-oxohex-3-enedioate ⇌ (3E)-2-oxohex-3-enedioate in the intracellular. R03966 (EC 5.3.2.-, 5.3.2.6), encoded by Bdt_3586.

Genes: Bdt_1811, Bdt_1824, Bdt_2033, Bdt_2056, Bdt_1823, Bdt_0395, Bdt_1986, Bdt_3586